Cardiolipin Biosynthesis CL(11:0/13:0/i-14:0/i-24:0) (SMP0608412)

Organism: Rattus norvegicus
Category: Metabolite Pathway / Metabolic
Propagated by homology from SMP0183813

Description:
Cardiolipin (CL) is an important component of the inner mitochondrial membrane where it constitutes about 20% of the total lipid composition. It is essential for the optimal function of numerous enzymes that are involved in mitochondrial energy metabolism (Wikipedia). Cardiolipin biosynthesis occurs mainly in the mitochondria, but there also exists an alternative synthesis route for CDP-diacylglycerol that takes place in the endoplasmic reticulum. This second route may supplement this pathway. All membrane-localized enzymes are coloured dark green in the image. First, dihydroxyacetone phosphate (or glycerone phosphate) from glycolysis is used by the cytosolic enzyme glycerol-3-phosphate dehydrogenase [NAD(+)] to synthesize sn-glycerol 3-phosphate. Second, the mitochondrial outer membrane enzyme glycerol-3-phosphate acyltransferase esterifies an acyl-group to the sn-1 position of sn-glycerol 3-phosphate to form 1-acyl-sn-glycerol 3-phosphate (lysophosphatidic acid or LPA). Third, the enzyme 1-acyl-sn-glycerol-3-phosphate acyltransferase converts LPA into phosphatidic acid (PA or 1,2-diacyl-sn-glycerol 3-phosphate) by esterifying an acyl-group to the sn-2 position of the glycerol backbone. PA is then transferred to the inner mitochondrial membrane to continue cardiolipin synthesis. Fourth, magnesium-dependent phosphatidate cytidylyltransferase catalyzes the conversion of PA into CDP-diacylglycerol. Fifth, CDP-diacylglycerol--glycerol-3-phosphate 3-phosphatidyltransferase synthesizes phosphatidylglycerophosphate (PGP). Sixth, phosphatidylglycerophosphatase and protein-tyrosine phosphatase dephosphorylates PGP to form phosphatidylglycerol (PG). Last, cardiolipin synthase catalyzes the synthesis of cardiolipin by transferring a phosphatidyl group from a second CDP-diacylglycerol to PG. It requires a divalent metal cation cofactor.

References:
PMID 15057822, PMID 22673903, PMID 15489334, PMID 15632090